Carbon metabolism - Salmonella bongori N268-08
KEGG pathway sbz01200
Organism: Salmonella bongori N268-08 (Prokaryotes > Bacteria > Enterobacteria > Salmonella)
Genes are placed on KEGG's reference pathway by orthology. The organism may not use every step.
Class: Pathway map

Carbon metabolism is the most basic aspect of life. This map presents an overall view of central carbon metabolism, where the number of carbons is shown for each compound denoted by a circle, excluding a cofactor (CoA, CoM, THF, or THMPT) that is replaced by an asterisk. The map contains carbon utilization pathways of glycolysis (map00010), pentose phosphate pathway (map00030), and citrate cycle (map00020), and six known carbon fixation pathways (map00710 and map00720) as well as some pathways of methane metabolism (map00680). The six carbon fixation pathways are: (1) reductive pentose phosphate cycle (Calvin cycle) in plants and cyanobacteria that perform oxygenic photosynthesis, (2) reductive citrate cycle in photosynthetic green sulfur bacteria and some chemolithoautotrophs, (3) 3-hydroxypropionate bi-cycle in photosynthetic green nonsulfur bacteria, two variants of 4-hydroxybutyrate pathways in Crenarchaeota called (4) hydroxypropionate-hydroxybutyrate cycle and (5) dicarboxylate-hydroxybutyrate cycle, and (6) reductive acetyl-CoA pathway in methanogenic bacteria.

Pentose phosphate pathway (Pentose phosphate cycle) (module M00004, complete in this genome)
(1) beta-D-Glucose 6-phosphate => D-Glucono-1,5-lactone 6-phosphate. beta-D-Glucose 6-phosphate + NADP+ <=> D-Glucono-1,5-lactone 6-phosphate + NADPH + H+ (R02736, EC 1.1.1.363, 1.1.1.49). Catalysed by glucose-6-phosphate 1-dehydrogenase: A464_1974. Alternatively: beta-D-Glucose 6-phosphate + NAD+ <=> D-Glucono-1,5-lactone 6-phosphate + NADH + H+ (R10907, EC 1.1.1.363). Catalysed by glucose-6-phosphate 1-dehydrogenase: A464_1974.
(2) D-Glucono-1,5-lactone 6-phosphate => 6-Phospho-D-gluconate. D-Glucono-1,5-lactone 6-phosphate + H2O <=> 6-Phospho-D-gluconate (R02035, EC 3.1.1.31). Catalysed by 6-phosphogluconolactonase: A464_742.
(3) 6-Phospho-D-gluconate => D-Ribulose 5-phosphate. 6-Phospho-D-gluconate + NADP+ <=> D-Ribulose 5-phosphate + CO2 + NADPH + H+ (R01528, EC 1.1.1.44). Catalysed by 6-phosphogluconate dehydrogenase: A464_2209. Alternatively: 6-Phospho-D-gluconate + NAD+ <=> D-Ribulose 5-phosphate + CO2 + NADH + H+ (R10221, EC 1.1.1.343). Catalysed by 6-phosphogluconate dehydrogenase: A464_2209.
(4) D-Ribulose 5-phosphate <=> D-Xylulose 5-phosphate (R01529, EC 5.1.3.1). Catalysed by ribulose-phosphate 3-epimerase: A464_3560.
(5) From the product of step 3: D-Ribulose 5-phosphate <=> D-Ribose 5-phosphate. D-Ribose 5-phosphate <=> D-Ribulose 5-phosphate (R01056, EC 5.3.1.6). Catalysed by ribose 5-phosphate isomerase A: A464_3073.
(6) D-Ribose 5-phosphate + D-Xylulose 5-phosphate <=> Sedoheptulose 7-phosphate + D-Glyceraldehyde 3-phosphate. Sedoheptulose 7-phosphate + D-Glyceraldehyde 3-phosphate <=> D-Ribose 5-phosphate + D-Xylulose 5-phosphate (R01641, EC 2.2.1.1). Catalysed by transketolase: A464_2456, A464_2457, A464_2582, A464_3105.
(7) Sedoheptulose 7-phosphate + D-Glyceraldehyde 3-phosphate <=> D-Erythrose 4-phosphate + D-Fructose 6-phosphate (R08575, EC 2.2.1.2). Catalysed by transaldolase: A464_2581, A464_7.
(8) D-Erythrose 4-phosphate + D-Xylulose 5-phosphate <=> D-Fructose 6-phosphate + D-Glyceraldehyde 3-phosphate. D-Fructose 6-phosphate + D-Glyceraldehyde 3-phosphate <=> D-Erythrose 4-phosphate + D-Xylulose 5-phosphate (R01067, EC 2.2.1.1). Catalysed by transketolase: A464_2456, A464_2457, A464_2582, A464_3105.
(9) D-Fructose 6-phosphate <=> alpha-D-Glucose 6-phosphate. alpha-D-Glucose 6-phosphate <=> D-Fructose 6-phosphate (R13199, EC 5.3.1.9). Catalysed by glucose-6-phosphate isomerase: A464_4208.
(10) alpha-D-Glucose 6-phosphate <=> beta-D-Glucose 6-phosphate (R02739, EC 5.3.1.9). Catalysed by glucose-6-phosphate isomerase: A464_4208.

Glycolysis (Embden-Meyerhof pathway), glucose => pyruvate (module M00001, complete in this genome)
(1) alpha-D-Glucose => alpha-D-Glucose 6-phosphate. ATP + alpha-D-Glucose <=> ADP + alpha-D-Glucose 6-phosphate (R01786, EC 2.7.1.2). Catalysed by glucokinase: A464_2538.
(2) alpha-D-Glucose 6-phosphate <=> D-Fructose 6-phosphate. Reaction R13199 (A464_4208), as in step 9 of module M00004.
(3) D-Fructose 6-phosphate => D-Fructose 1,6-bisphosphate. ATP + D-Fructose 6-phosphate <=> ADP + D-Fructose 1,6-bisphosphate (R00756, EC 2.7.1.11). Catalysed by 6-phosphofructokinase 1: A464_4102; 6-phosphofructokinase 2: A464_1281.
(4) D-Fructose 1,6-bisphosphate <=> Glycerone phosphate + D-Glyceraldehyde 3-phosphate (R01068, EC 4.1.2.13). Catalysed by fructose-bisphosphate aldolase, class II: A464_3090; fructose-bisphosphate aldolase, class I: A464_2264.
(5) Glycerone phosphate <=> D-Glyceraldehyde 3-phosphate. D-Glyceraldehyde 3-phosphate <=> Glycerone phosphate (R01015, EC 5.3.1.1). Catalysed by triosephosphate isomerase (TIM): A464_4107.
(6) D-Glyceraldehyde 3-phosphate <=> 3-Phospho-D-glyceroyl phosphate. D-Glyceraldehyde 3-phosphate + Orthophosphate + NAD+ <=> 3-Phospho-D-glyceroyl phosphate + NADH + H+ (R01061, EC 1.2.1.12). Catalysed by glyceraldehyde 3-phosphate dehydrogenase (phosphorylating): A464_1233.
(7) 3-Phospho-D-glyceroyl phosphate <=> 3-Phospho-D-glycerate. ATP + 3-Phospho-D-glycerate <=> ADP + 3-Phospho-D-glyceroyl phosphate (R01512, EC 2.7.2.3). Catalysed by phosphoglycerate kinase: A464_3091.
(8) 3-Phospho-D-glycerate <=> 2-Phospho-D-glycerate. 2-Phospho-D-glycerate <=> 3-Phospho-D-glycerate (R01518, EC 5.4.2.11, 5.4.2.12). Catalysed by 2,3-bisphosphoglycerate-dependent phosphoglycerate mutase: A464_729; 2,3-bisphosphoglycerate-independent phosphoglycerate mutase: A464_3781; 2,3-bisphosphoglycerate-dependent phosphoglycerate mutase: A464_4628.
(9) 2-Phospho-D-glycerate <=> Phosphoenolpyruvate. 2-Phospho-D-glycerate <=> Phosphoenolpyruvate + H2O (R00658, EC 4.2.1.11). Catalysed by enolase 1/2/3: A464_2977.
(10) Phosphoenolpyruvate => Pyruvate. ATP + Pyruvate <=> ADP + Phosphoenolpyruvate (R00200, EC 2.7.1.40). Catalysed by pyruvate kinase: A464_1411, A464_1976.

Citrate cycle (TCA cycle, Krebs cycle) (module M00009, complete in this genome)
(1) Acetyl-CoA + Oxaloacetate <=> Citrate. Citrate + CoA <=> Acetyl-CoA + H2O + Oxaloacetate (R00351, EC 2.3.3.1, 2.3.3.5). Catalysed by citrate synthase: A464_698; 2-methylcitrate synthase: A464_319.
(2) Citrate => Isocitrate. Citrate <=> cis-Aconitate + H2O (R01325, EC 4.2.1.3). Catalysed by aconitate hydratase: A464_1805, A464_747; aconitate hydratase 2 / 2-methylisocitrate dehydratase: A464_162. Then: Isocitrate <=> cis-Aconitate + H2O (R01900, EC 4.2.1.3). Catalysed by aconitate hydratase: A464_1805, A464_747; aconitate hydratase 2 / 2-methylisocitrate dehydratase: A464_162. Alternatively: Citrate <=> Isocitrate (R01324, EC 4.2.1.3). Catalysed by aconitate hydratase: A464_1805, A464_747; aconitate hydratase 2 / 2-methylisocitrate dehydratase: A464_162.
(3) Isocitrate => 2-Oxoglutarate. Isocitrate + NADP+ <=> Oxalosuccinate + NADPH + H+ (R01899, EC 1.1.1.42). Catalysed by isocitrate dehydrogenase: A464_1173. Then: Oxalosuccinate <=> 2-Oxoglutarate + CO2 (R00268, EC 1.1.1.42). Catalysed by isocitrate dehydrogenase: A464_1173. Alternatively: Isocitrate + NADP+ <=> 2-Oxoglutarate + CO2 + NADPH + H+ (R00267, EC 1.1.1.42). Catalysed by isocitrate dehydrogenase: A464_1173.
(4) 2-Oxoglutarate + Enzyme N6-(lipoyl)lysine => [Dihydrolipoyllysine-residue succinyltransferase] S-succinyldihydrolipoyllysine. 2-Oxoglutarate + Thiamin diphosphate <=> 3-Carboxy-1-hydroxypropyl-ThPP + CO2 (R00621, EC 1.2.4.2). Catalysed by 2-oxoglutarate dehydrogenase E1 component: A464_704. Then: 3-Carboxy-1-hydroxypropyl-ThPP + Enzyme N6-(lipoyl)lysine <=> [Dihydrolipoyllysine-residue succinyltransferase] S-succinyldihydrolipoyllysine + Thiamin diphosphate (R03316, EC 1.2.4.2). Catalysed by 2-oxoglutarate dehydrogenase E1 component: A464_704. Alternatively: 2-Oxoglutarate + Enzyme N6-(lipoyl)lysine <=> [Dihydrolipoyllysine-residue succinyltransferase] S-succinyldihydrolipoyllysine + CO2 (R01700, EC 1.2.4.2). Catalysed by 2-oxoglutarate dehydrogenase E1 component: A464_704.
(5) [Dihydrolipoyllysine-residue succinyltransferase] S-succinyldihydrolipoyllysine => Succinyl-CoA + Enzyme N6-(dihydrolipoyl)lysine. Succinyl-CoA + Enzyme N6-(dihydrolipoyl)lysine <=> CoA + [Dihydrolipoyllysine-residue succinyltransferase] S-succinyldihydrolipoyllysine (R02570, EC 2.3.1.61). Catalysed by 2-oxoglutarate dehydrogenase E2 component (dihydrolipoamide succinyltransferase): A464_705.
(6) Enzyme N6-(dihydrolipoyl)lysine => Enzyme N6-(lipoyl)lysine. Enzyme N6-(dihydrolipoyl)lysine + NAD+ <=> Enzyme N6-(lipoyl)lysine + NADH + H+ (R07618, EC 1.8.1.4). Catalysed by dihydrolipoyl dehydrogenase: A464_158.
(7) Succinyl-CoA <=> Succinate. ATP + Succinate + CoA <=> ADP + Orthophosphate + Succinyl-CoA (R00405, EC 6.2.1.5). Catalysed by succinyl-CoA synthetase alpha subunit: A464_707; succinyl-CoA synthetase beta subunit: A464_706.
(8) Succinate <=> Fumarate. Quinone + Succinate <=> Hydroquinone + Fumarate (R02164, EC 1.3.5.1). Catalysed by succinate dehydrogenase flavoprotein subunit: A464_702; succinate dehydrogenase iron-sulfur subunit: A464_703; succinate dehydrogenase cytochrome b subunit: A464_700; succinate dehydrogenase membrane anchor subunit: A464_701; succinate dehydrogenase flavoprotein subunit: A464_4353; succinate dehydrogenase iron-sulfur subunit: A464_4352; succinate dehydrogenase subunit C: A464_4351; succinate dehydrogenase subunit D: A464_4350.
(9) Fumarate <=> (S)-Malate. (S)-Malate <=> Fumarate + H2O (R01082, EC 4.2.1.2). Catalysed by fumarate hydratase, class I: A464_1487, A464_4294; fumarate hydratase, class II: A464_1488.
(10) (S)-Malate <=> Oxaloacetate. (S)-Malate + NAD+ <=> Oxaloacetate + NADH + H+ (R00342, EC 1.1.1.37). Catalysed by malate dehydrogenase: A464_3437.

Methylcitrate cycle (module M00982, complete in this genome)
(1) Oxaloacetate + Propanoyl-CoA <=> 2-Methylcitrate. 2-Methylcitrate + CoA <=> Propanoyl-CoA + Oxaloacetate + H2O (R00931, EC 2.3.3.5). Catalysed by 2-methylcitrate synthase: A464_319.
(2) 2-Methylcitrate => 2-Methyl-trans-aconitate. Reaction R11263. No gene is listed for this step.
(3) 2-Methyl-trans-aconitate => (Z)-But-2-ene-1,2,3-tricarboxylate. Reaction R11264. No gene is listed for this step.
  Alternative to steps 2-3: 2-Methylcitrate => (Z)-But-2-ene-1,2,3-tricarboxylate. 2-Methylcitrate <=> (Z)-But-2-ene-1,2,3-tricarboxylate + H2O (R04424, EC 4.2.1.79). Catalysed by 2-methylcitrate dehydratase: A464_320.
(4) (Z)-But-2-ene-1,2,3-tricarboxylate <=> (2S,3R)-3-Hydroxybutane-1,2,3-tricarboxylate. (2S,3R)-3-Hydroxybutane-1,2,3-tricarboxylate <=> (Z)-But-2-ene-1,2,3-tricarboxylate + H2O (R04425, EC 4.2.1.99). Catalysed by aconitate hydratase 2 / 2-methylisocitrate dehydratase: A464_162; aconitate hydratase A / 2-methylisocitrate dehydratase: A464_1805.
(5) (2S,3R)-3-Hydroxybutane-1,2,3-tricarboxylate <=> Succinate. (2S,3R)-3-Hydroxybutane-1,2,3-tricarboxylate <=> Pyruvate + Succinate (R00409, EC 4.1.3.30). Catalysed by isocitrate/methylisocitrate lyase: A464_4194; methylisocitrate lyase: A464_318.
(6) Succinate <=> Fumarate. Reaction R02164 (A464_702, A464_703, A464_700, A464_701, A464_4353, A464_4352, A464_4351, A464_4350), as in step 8 of module M00009.
(7) Fumarate <=> (S)-Malate. Reaction R01082 (A464_1487, A464_4294, A464_1488), as in step 9 of module M00009.
(8) (S)-Malate <=> Oxaloacetate. Reaction R00342 (A464_3437), as in step 10 of module M00009.

Glyoxylate cycle (module M00012, complete in this genome)
(1) Acetyl-CoA + Oxaloacetate <=> Citrate. Reaction R00351 (A464_698, A464_319), as in step 1 of module M00009.
(2) Citrate => cis-Aconitate. Reaction R01325 (A464_1805, A464_747, A464_162), as in step 2 of module M00009.
(3) cis-Aconitate => Isocitrate. Reaction R01900 (A464_1805, A464_747, A464_162), as in step 2 of module M00009.
(4) Isocitrate => Glyoxylate. Isocitrate <=> Succinate + Glyoxylate (R00479, EC 4.1.3.1). Catalysed by isocitrate/methylisocitrate lyase: A464_4194.
(5) Acetyl-CoA + Glyoxylate <=> (S)-Malate. (S)-Malate + CoA <=> Acetyl-CoA + H2O + Glyoxylate (R00472, EC 2.3.3.9). Catalysed by malate synthase: A464_4193.
(6) (S)-Malate <=> Oxaloacetate. Reaction R00342 (A464_3437), as in step 10 of module M00009.

Entner-Doudoroff pathway, glucose-6P => glyceraldehyde-3P + pyruvate (module M00008, complete in this genome)
(1) beta-D-Glucose 6-phosphate => D-Glucono-1,5-lactone 6-phosphate. Reaction R02736 (A464_1974), as in step 1 of module M00004.
(2) D-Glucono-1,5-lactone 6-phosphate => 6-Phospho-D-gluconate. Reaction R02035 (A464_742), as in step 2 of module M00004.
(3) 6-Phospho-D-gluconate => 2-Dehydro-3-deoxy-6-phospho-D-gluconate. 6-Phospho-D-gluconate <=> 2-Dehydro-3-deoxy-6-phospho-D-gluconate + H2O (R02036, EC 4.2.1.12). Catalysed by phosphogluconate dehydratase: A464_1973.
(4) 2-Dehydro-3-deoxy-6-phospho-D-gluconate <=> D-Glyceraldehyde 3-phosphate + Pyruvate (R05605, EC 4.1.2.14). Catalysed by 2-dehydro-3-deoxyphosphogluconate aldolase / (4S)-4-hydroxy-2-oxoglutarate aldolase: A464_1972.

Glycine cleavage system (module M00621, complete in this genome)
(1) Glycine + Lipoylprotein <=> [Protein]-S8-aminomethyldihydrolipoyllysine + CO2 (R03425, EC 1.4.4.2). Catalysed by glycine cleavage system P protein (glycine dehydrogenase): A464_3063.
(2) [Protein]-S8-aminomethyldihydrolipoyllysine + Tetrahydrofolate <=> Dihydrolipoylprotein + 5,10-Methylenetetrahydrofolate + Ammonia (R04125, EC 2.1.2.10). Catalysed by glycine cleavage system T protein (aminomethyltransferase): A464_3065.
(3) Dihydrolipoylprotein => Lipoylprotein. Dihydrolipoylprotein + NAD+ <=> Lipoylprotein + NADH + H+ (R03815, EC 1.8.1.4). Catalysed by dihydrolipoyl dehydrogenase: A464_158.
(4) From the substrate of step 2: Glycine + Tetrahydrofolate => Ammonia + 5,10-Methylenetetrahydrofolate. Glycine + Tetrahydrofolate + NAD+ <=> 5,10-Methylenetetrahydrofolate + Ammonia + CO2 + NADH + H+ (R01221, EC 1.4.1.27). Catalysed by glycine cleavage system P protein (glycine dehydrogenase): A464_3063; dihydrolipoyl dehydrogenase: A464_158; glycine cleavage system T protein (aminomethyltransferase): A464_3065; glycine cleavage system H protein: A464_3064.

Serine biosynthesis, glycerate-3P => serine (module M00020, complete in this genome)
(1) 3-Phospho-D-glycerate => 3-Phosphonooxypyruvate. 3-Phospho-D-glycerate + NAD+ <=> 3-Phosphonooxypyruvate + NADH + H+ (R01513, EC 1.1.1.95). Catalysed by D-3-phosphoglycerate dehydrogenase / 2-oxoglutarate reductase: A464_3072.
(2) 3-Phosphonooxypyruvate => O-Phospho-L-serine. O-Phospho-L-serine + 2-Oxoglutarate <=> 3-Phosphonooxypyruvate + L-Glutamate (R04173, EC 2.6.1.52). Catalysed by phosphoserine aminotransferase: A464_904.
(3) O-Phospho-L-serine => L-Serine. O-Phospho-L-serine + H2O <=> L-Serine + Orthophosphate (R00582, EC 3.1.3.3). Catalysed by phosphoserine phosphatase: A464_4621.

Pyruvate oxidation, pyruvate => acetyl-CoA (module M00307, complete in this genome)
(1) Pyruvate + Thiamin diphosphate => 2-(alpha-Hydroxyethyl)thiamine diphosphate. Pyruvate + Thiamin diphosphate <=> 2-(alpha-Hydroxyethyl)thiamine diphosphate + CO2 (R00014, EC 1.2.4.1). Catalysed by pyruvate dehydrogenase E1 component: A464_156.
(2) 2-(alpha-Hydroxyethyl)thiamine diphosphate + Enzyme N6-(lipoyl)lysine <=> [Dihydrolipoyllysine-residue acetyltransferase] S-acetyldihydrolipoyllysine + Thiamin diphosphate (R03270, EC 1.2.4.1). Catalysed by pyruvate dehydrogenase E1 component: A464_156.
(3) [Dihydrolipoyllysine-residue acetyltransferase] S-acetyldihydrolipoyllysine => Acetyl-CoA + Enzyme N6-(dihydrolipoyl)lysine. Acetyl-CoA + Enzyme N6-(dihydrolipoyl)lysine <=> CoA + [Dihydrolipoyllysine-residue acetyltransferase] S-acetyldihydrolipoyllysine (R02569, EC 2.3.1.12). Catalysed by pyruvate dehydrogenase E2 component (dihydrolipoyllysine-residue acetyltransferase): A464_157.
  Alternative to steps 1-3: Pyruvate => Acetyl-CoA. Pyruvate + CoA + NAD+ <=> Acetyl-CoA + CO2 + NADH + H+ (R00209, EC 1.2.1.104). Catalysed by pyruvate dehydrogenase E1 component: A464_156; dihydrolipoyl dehydrogenase: A464_158; pyruvate dehydrogenase E2 component (dihydrolipoyllysine-residue acetyltransferase): A464_157. Alternatively: 2 Reduced ferredoxin + Acetyl-CoA + CO2 + 2 H+ <=> 2 Oxidized ferredoxin + Pyruvate + CoA (R01196, EC 1.2.7.1). Catalysed by pyruvate-ferredoxin/flavodoxin oxidoreductase: A464_1689. Alternatively: Pyruvate + CoA + Oxidized flavodoxin <=> Acetyl-CoA + CO2 + Reduced flavodoxin (R10866, EC 1.2.8.1). Catalysed by pyruvate-ferredoxin/flavodoxin oxidoreductase: A464_1689.
(4) Enzyme N6-(dihydrolipoyl)lysine => Enzyme N6-(lipoyl)lysine. Reaction R07618 (A464_158), as in step 6 of module M00009.

Cysteine biosynthesis, serine => cysteine (module M00021, complete in this genome)
(1) L-Serine => O-Acetyl-L-serine. L-Serine + Acetyl-CoA <=> O-Acetyl-L-serine + CoA (R00586, EC 2.3.1.30). Catalysed by serine O-acetyltransferase: A464_3775.
(2) O-Acetyl-L-serine + Hydrogen sulfide => L-Cysteine. O-Acetyl-L-serine + Hydrogen sulfide <=> L-Cysteine + Acetate (R00897, EC 2.5.1.47). Catalysed by cysteine synthase: A464_2557, A464_411.

Phosphate acetyltransferase-acetate kinase pathway, acetyl-CoA => acetate (module M00579, complete in this genome)
(1) Acetyl-CoA <=> Acetyl phosphate. Acetyl-CoA + Orthophosphate <=> CoA + Acetyl phosphate (R00230, EC 2.3.1.8). Catalysed by phosphate acetyltransferase: A464_2454.
(2) Acetyl phosphate <=> Acetate. ATP + Acetate <=> ADP + Acetyl phosphate (R00315, EC 2.7.2.1). Catalysed by acetate kinase: A464_2453.

Reductive pentose phosphate cycle (Calvin cycle) (module M00165, partly present)
(1) CO2 + D-Ribulose 1,5-bisphosphate => 3-Phospho-D-glycerate. Reaction R00024. No gene is listed for this step.
(2) 3-Phospho-D-glycerate <=> 3-Phospho-D-glyceroyl phosphate. Reaction R01512 (A464_3091), as in step 7 of module M00001.
(3) 3-Phospho-D-glyceroyl phosphate <=> D-Glyceraldehyde 3-phosphate. Reaction R01061 (A464_1233), as in step 6 of module M00001.
(4) D-Glyceraldehyde 3-phosphate <=> Glycerone phosphate. Reaction R01015 (A464_4107), as in step 5 of module M00001.
(5) D-Glyceraldehyde 3-phosphate + Glycerone phosphate <=> D-Fructose 1,6-bisphosphate. Reaction R01068 (A464_3090, A464_2264), as in step 4 of module M00001.
(6) D-Fructose 1,6-bisphosphate => D-Fructose 6-phosphate. D-Fructose 1,6-bisphosphate + H2O <=> D-Fructose 6-phosphate + Orthophosphate (R00762, EC 3.1.3.11). Catalysed by fructose-1,6-bisphosphatase II: A464_3099, A464_4112; fructose-1,6-bisphosphatase I: A464_4423.
(7) D-Fructose 6-phosphate + D-Glyceraldehyde 3-phosphate <=> D-Erythrose 4-phosphate + D-Xylulose 5-phosphate. Reaction R01067 (A464_2456, A464_2457, A464_2582, A464_3105), as in step 8 of module M00004.
(8) D-Erythrose 4-phosphate + Glycerone phosphate => Sedoheptulose 1,7-bisphosphate. Sedoheptulose 1,7-bisphosphate <=> Glycerone phosphate + D-Erythrose 4-phosphate (R01829, EC 4.1.2.13). Catalysed by fructose-bisphosphate aldolase, class II: A464_3090; fructose-bisphosphate aldolase, class I: A464_2264.
(9) From the product of step 7: D-Erythrose 4-phosphate + D-Fructose 6-phosphate <=> Sedoheptulose 7-phosphate + D-Glyceraldehyde 3-phosphate. Reaction R08575 (A464_2581, A464_7), as in step 7 of module M00004.
(10) From the product of step 8: Sedoheptulose 1,7-bisphosphate => Sedoheptulose 7-phosphate. Reaction R01845. No gene is listed for this step.
(11) Sedoheptulose 7-phosphate + D-Glyceraldehyde 3-phosphate <=> D-Ribose 5-phosphate + D-Xylulose 5-phosphate. Reaction R01641 (A464_2456, A464_2457, A464_2582, A464_3105), as in step 6 of module M00004.
(12) D-Ribose 5-phosphate <=> D-Ribulose 5-phosphate. Reaction R01056 (A464_3073), as in step 5 of module M00004.
(13) From the product of step 11: D-Xylulose 5-phosphate <=> D-Ribulose 5-phosphate. Reaction R01529 (A464_3560), as in step 4 of module M00004.
(14) D-Ribulose 5-phosphate => D-Ribulose 1,5-bisphosphate. ATP + D-Ribulose 5-phosphate <=> ADP + D-Ribulose 1,5-bisphosphate (R01523, EC 2.7.1.19). Catalysed by phosphoribulokinase: A464_3539.

Reductive citrate cycle (Arnon-Buchanan cycle) (module M00173, partly present)
(1) Acetyl-CoA <=> Pyruvate. Reaction R01196 (A464_1689), as in the alternative to steps 1-3 of module M00307. Alternatively: Reaction R10866 (A464_1689), as in the alternative to steps 1-3 of module M00307.
(2) Pyruvate => Phosphoenolpyruvate. ATP + Pyruvate + H2O <=> AMP + Phosphoenolpyruvate + Orthophosphate (R00199, EC 2.7.9.2). Catalysed by pyruvate, water dikinase: A464_1395.
(3) Phosphoenolpyruvate => Oxaloacetate. Orthophosphate + Oxaloacetate <=> H2O + Phosphoenolpyruvate + CO2 (R00345, EC 4.1.1.31). Catalysed by phosphoenolpyruvate carboxylase: A464_4147.
(4) Oxaloacetate <=> (S)-Malate. Reaction R00342 (A464_3437), as in step 10 of module M00009.
(5) (S)-Malate <=> Fumarate. Reaction R01082 (A464_1487, A464_4294, A464_1488), as in step 9 of module M00009.
(6) Fumarate <=> Succinate. Reaction R02164 (A464_702, A464_703, A464_700, A464_701, A464_4353, A464_4352, A464_4351, A464_4350), as in step 8 of module M00009.
(7) Succinate <=> Succinyl-CoA. Reaction R00405 (A464_707, A464_706), as in step 7 of module M00009.
(8) Succinyl-CoA <=> 2-Oxoglutarate. Reaction R01197. No gene is listed for this step.
(9) 2-Oxoglutarate <=> Isocitrate. Reaction R00267 (A464_1173), as in step 3 of module M00009.
(10) Isocitrate => cis-Aconitate. Reaction R01900 (A464_1805, A464_747, A464_162), as in step 2 of module M00009.
(11) cis-Aconitate => Citrate. Reaction R01325 (A464_1805, A464_747, A464_162), as in step 2 of module M00009.
(12) Citrate => (3S)-Citryl-CoA. Reaction R01322. No gene is listed for this step.
(13) (3S)-Citryl-CoA => Oxaloacetate + Acetyl-CoA. Reaction R00354. No gene is listed for this step.

Further reactions
  Acetyl-CoA => Malonyl-CoA. ATP + Acetyl-CoA + HCO3- <=> ADP + Orthophosphate + Malonyl-CoA (R00742, EC 6.4.1.2). Catalysed by acetyl-CoA carboxylase, biotin carboxylase subunit: A464_3459; acetyl-CoA carboxylase carboxyl transferase subunit alpha: A464_237; acetyl-CoA carboxylase carboxyl transferase subunit beta: A464_2481; acetyl-CoA carboxylase biotin carboxyl carrier protein: A464_3458.
  3-Hydroxypropionyl-CoA => Propenoyl-CoA. 3-Hydroxypropionyl-CoA <=> Propenoyl-CoA + H2O (R03045, EC 4.2.1.17). Catalysed by 3-hydroxyacyl-CoA dehydrogenase / enoyl-CoA hydratase / 3-hydroxybutyryl-CoA epimerase: A464_2501; 3-hydroxyacyl-CoA dehydrogenase / enoyl-CoA hydratase / 3-hydroxybutyryl-CoA epimerase / enoyl-CoA isomerase: A464_4037.
  (R)-Methylmalonyl-CoA <=> Succinyl-CoA (R00833, EC 5.4.99.2). Catalysed by methylmalonyl-CoA mutase: A464_3075.
  Crotonoyl-CoA <=> (S)-3-Hydroxybutanoyl-CoA. (S)-3-Hydroxybutanoyl-CoA <=> Crotonoyl-CoA + H2O (R03026, EC 4.2.1.17). Catalysed by 3-hydroxyacyl-CoA dehydrogenase / enoyl-CoA hydratase / 3-hydroxybutyryl-CoA epimerase: A464_2501; 3-hydroxyacyl-CoA dehydrogenase / enoyl-CoA hydratase / 3-hydroxybutyryl-CoA epimerase / enoyl-CoA isomerase: A464_4037.
  (S)-3-Hydroxybutanoyl-CoA <=> Acetoacetyl-CoA. (S)-3-Hydroxybutanoyl-CoA + NAD+ <=> Acetoacetyl-CoA + NADH + H+ (R01975, EC 1.1.1.35). Catalysed by 3-hydroxyacyl-CoA dehydrogenase / enoyl-CoA hydratase / 3-hydroxybutyryl-CoA epimerase: A464_2501; 3-hydroxyacyl-CoA dehydrogenase / enoyl-CoA hydratase / 3-hydroxybutyryl-CoA epimerase / enoyl-CoA isomerase: A464_4037.
  Acetoacetyl-CoA <=> Acetyl-CoA. 2 Acetyl-CoA <=> CoA + Acetoacetyl-CoA (R00238, EC 2.3.1.9). Catalysed by acetyl-CoA C-acetyltransferase: A464_3037.
  Hydrogen peroxide => Oxygen. 2 Hydrogen peroxide <=> Oxygen + 2 H2O (R00009, EC 1.11.1.6). Catalysed by catalase: A464_1273.
  Glycine => L-Serine. 5,10-Methylenetetrahydrofolate + Glycine + H2O <=> Tetrahydrofolate + L-Serine (R00945, EC 2.1.2.1). Catalysed by glycine hydroxymethyltransferase: A464_2667.
  (S)-Malate <=> Pyruvate. (S)-Malate + NAD+ <=> Pyruvate + CO2 + NADH + H+ (R00214, EC 1.1.1.38). Catalysed by malate dehydrogenase (oxaloacetate-decarboxylating): A464_1589.
  Acetate => Acetyl-CoA. ATP + Acetate + CoA <=> AMP + Diphosphate + Acetyl-CoA (R00235, EC 6.2.1.1). Catalysed by acetyl-CoA synthetase: A464_4269.
  CO2 => Formate. CO2 + Hydrogen <=> Formate (R12754, EC 1.17.98.5). Catalysed by formate dehydrogenase (hydrogenase) / hydrogen-dependent carbon dioxide reductase: A464_4274, A464_4276.
  10-Formyltetrahydrofolate => 5,10-Methenyltetrahydrofolate. 5,10-Methenyltetrahydrofolate + H2O <=> 10-Formyltetrahydrofolate + H+ (R01655, EC 3.5.4.9). Catalysed by methylenetetrahydrofolate dehydrogenase (NADP+) / methenyltetrahydrofolate cyclohydrolase: A464_532.
  5,10-Methenyltetrahydrofolate => 5,10-Methylenetetrahydrofolate. 5,10-Methylenetetrahydrofolate + NADP+ <=> 5,10-Methenyltetrahydrofolate + NADPH (R01220, EC 1.5.1.5). Catalysed by methylenetetrahydrofolate dehydrogenase (NADP+) / methenyltetrahydrofolate cyclohydrolase: A464_532.
  5,10-Methylenetetrahydrofolate => 5-Methyltetrahydrofolate. 5-Methyltetrahydrofolate + NAD+ <=> 5,10-Methylenetetrahydrofolate + NADH + H+ (R07168, EC 1.5.1.54). Catalysed by methylenetetrahydrofolate reductase (NADH): A464_4135.
  2-Dehydro-3-deoxy-D-gluconate => 2-Dehydro-3-deoxy-6-phospho-D-gluconate. ATP + 2-Dehydro-3-deoxy-D-gluconate <=> ADP + 2-Dehydro-3-deoxy-6-phospho-D-gluconate (R01541, EC 2.7.1.45). Catalysed by 2-dehydro-3-deoxygluconokinase: A464_3690.
  Oxaloacetate => Phosphoenolpyruvate. ATP + Oxaloacetate <=> ADP + Phosphoenolpyruvate + CO2 (R00341, EC 4.1.1.49). Catalysed by phosphoenolpyruvate carboxykinase (ATP): A464_3578.
  (S)-Malate <=> Pyruvate + CO2. (S)-Malate + NADP+ <=> Pyruvate + CO2 + NADPH + H+ (R00216, EC 1.1.1.40). Catalysed by malate dehydrogenase (oxaloacetate-decarboxylating)(NADP+): A464_2580.
  D-Ribose 5-phosphate <=> 5-Phospho-alpha-D-ribose 1-diphosphate. ATP + D-Ribose 5-phosphate <=> AMP + 5-Phospho-alpha-D-ribose 1-diphosphate (R01049, EC 2.7.6.1). Catalysed by ribose-phosphate pyrophosphokinase: A464_1879.
  2-Oxoglutarate <=> L-Glutamate. L-Glutamate + NADP+ + H2O <=> 2-Oxoglutarate + Ammonia + NADPH + H+ (R00248, EC 1.4.1.3). Catalysed by glutamate dehydrogenase (NAD(P)+): A464_1895.
  Succinate semialdehyde <=> 4-Hydroxybutanoic acid. 4-Hydroxybutanoic acid + NAD+ <=> Succinate semialdehyde + NADH + H+ (R01644, EC 1.1.1.61). Catalysed by 4-hydroxybutyrate dehydrogenase / sulfolactaldehyde 3-reductase: A464_4064.
  2-Oxoglutarate => Succinyl-CoA. 2-Oxoglutarate + CoA + NAD+ <=> Succinyl-CoA + CO2 + NADH + H+ (R08549, EC 1.2.1.105). Catalysed by 2-oxoglutarate dehydrogenase E1 component: A464_704; dihydrolipoyl dehydrogenase: A464_158; 2-oxoglutarate dehydrogenase E2 component (dihydrolipoamide succinyltransferase): A464_705.
  alpha-D-Glucose 6-phosphate <=> beta-D-Fructose 6-phosphate (R02740, EC 5.3.1.9). Catalysed by glucose-6-phosphate isomerase: A464_4208.
  L-Serine => Ammonia + Pyruvate. L-Serine <=> Pyruvate + Ammonia (R00220, EC 4.3.1.17, 4.3.1.19). Catalysed by L-serine dehydratase: A464_1927, A464_2322, A464_2996, A464_3324; threonine dehydratase: A464_3329, A464_3964.
  Ammonia => Carbamoyl phosphate. ATP + Ammonia + HCO3- <=> ADP + Carbamoyl phosphate + H2O (R00150, EC 2.7.2.2). Catalysed by carbamate kinase: A464_3089, A464_4455.
  Formate => CO2. Formate + NAD+ <=> H+ + CO2 + NADH (R00519, EC 1.17.1.9). Catalysed by formate dehydrogenase major subunit: A464_4075, A464_4077; formate dehydrogenase iron-sulfur subunit: A464_4074; formate dehydrogenase subunit gamma: A464_4073.
  D-Gluconic acid => 6-Phospho-D-gluconate. ATP + D-Gluconic acid <=> ADP + 6-Phospho-D-gluconate (R01737, EC 2.7.1.12). Catalysed by gluconokinase: A464_3613, A464_4475.
  Formaldehyde => Formate. S-Formylglutathione + H2O <=> Formate + Glutathione (R00527, EC 3.1.2.12). Catalysed by S-formylglutathione hydrolase: A464_2320.
  Formaldehyde => Formate. S-(Hydroxymethyl)glutathione + NAD+ <=> S-Formylglutathione + NADH + H+ (R06983, EC 1.1.1.284). Catalysed by S-(hydroxymethyl)glutathione dehydrogenase / alcohol dehydrogenase: A464_1664.

Modules complete in this genome
  Serine biosynthesis, glycerate-3P => serine (M00020)
  Cysteine biosynthesis, serine => cysteine (M00021)
  Citrate cycle, first carbon oxidation, oxaloacetate => 2-oxoglutarate (M00010)
  Citrate cycle, second carbon oxidation, 2-oxoglutarate => oxaloacetate (M00011)
  Glyoxylate cycle (M00012)
  Glycolysis, core module involving three-carbon compounds (M00002)
  Pentose phosphate pathway (Pentose phosphate cycle) (M00004)
  PRPP biosynthesis, ribose-5P => PRPP (M00005)
  Pentose phosphate pathway, oxidative phase, glucose-6P => ribulose-5P (M00006)
  Glycolysis (Embden-Meyerhof pathway), glucose => pyruvate (M00001)
  Pentose phosphate pathway, non-oxidative phase, fructose-6P => ribose-5P (M00007)
  Entner-Doudoroff pathway, glucose-6P => glyceraldehyde-3P + pyruvate (M00008)
  Citrate cycle (TCA cycle, Krebs cycle) (M00009)
  Glycine cleavage system (M00621)
  Phosphate acetyltransferase-acetate kinase pathway, acetyl-CoA => acetate (M00579)
  CAM (Crassulacean acid metabolism), dark (M00168)
  Pyruvate oxidation, pyruvate => acetyl-CoA (M00307)
  Methylcitrate cycle (M00982)
